Ascorbate and aldarate metabolism in Ralstonia pickettii 12J
Subsystem of KBase model GCF_000020205.1, a genome-scale metabolic model of Ralstonia pickettii 12J. It holds 7 reactions and 7 genes.
The model file names no subsystems; reactions are grouped by the subsystem or pathway that their identifiers have in BiGG, VMH, KEGG or MetaCyc, so a group may be only a fragment of its pathway.

1. L-Arabinono-1,4-lactone lactonohydrolase (rxn01830_c0), EC 3.1.1.15
   H2O + L-Arabinono-1,4-lactone -> H+ + L-Arabinonate  (cytosol)
   Genes: RPIC_RS14745
   KEGG R02526

2. L-Arabinonate hydro-lyase (rxn01828_c0), EC 4.2.1.25
   L-Arabinonate -> H2O + 2-Dehydro-3-deoxy-L-pentonate  (cytosol)
   Genes: RPIC_RS14800
   KEGG R02522

3. 2-Dehydro-3-deoxy-L-arabinonate hydro-lyase (rxn01633_c0), EC 4.2.1.141, 4.2.1.43
   2-Dehydro-3-deoxy-L-pentonate -> H2O + 2,5-Dioxopentanoate  (cytosol)
   Genes: RPIC_RS14805
   KEGG R02278

4. galactarate hydro-lyase (5-dehydro-4-deoxy-D-glucarate-forming) (rxn03887_c0), EC 4.2.1.42
   D-Mucic acid -> H2O + 5-Dehydro-4-deoxy-D-glucarate  (cytosol)
   Genes: RPIC_RS21995
   KEGG R05608

5. 5-Dehydro-4-deoxy-D-glucarate hydro-lyase (decarboxylating) (rxn01634_c0), EC 4.2.1.41
   H+ + 5-Dehydro-4-deoxy-D-glucarate -> H2O + CO2 + 2,5-Dioxopentanoate  (cytosol)
   Genes: RPIC_RS22015
   KEGG R02279

6. D-glucarate hydro-lyase (rxn07845_c0), EC 4.2.1.40
   D-Glucarate -> H2O + 2-Dehydro-3-deoxy-D-glucarate  (cytosol)
   Genes: RPIC_RS22000 and RPIC_RS04670
   KEGG R08056

7. D-Glucarate hydro-lyase (rxn01989_c0), EC 4.2.1.40
   D-Glucarate -> H2O + 5-Dehydro-4-deoxy-D-glucarate  (cytosol)
   Genes: RPIC_RS22000 and RPIC_RS04670
   KEGG R02752